Cofactor recycling in an organism or community that the file does not name
Subsystem of BOFsensitivity_HTf1 (jdtibochab/sensitivityAnalysis), a genome-scale metabolic model of an organism or community that the file does not name. It holds 4 reactions and 2 genes.

- 2 Ferricytochrome c + NADH ⇌ 2 Ferrocytochrome c + H+ + NAD+ in the chloroplast. ferrocytochrome c recycle, chloroplast, no gene assigned.
- 2 Ferricytochrome b5 + NADH ⇌ 2 Ferrocytochrome b5 + H+ + NAD+ in the cytoplasm. ferrocytochrome b5 recycle, cytosol, no gene assigned.
- Electron transfer flavoprotein oxidized + FADH2 → Electron transfer flavoprotein reduced + FAD in the mitochondria. electron transfer flavoprotein, encoded by maker_Scaffold_1839-snap-gene-0.18.
- Electron transfer flavoprotein reduced + Ubiquinone → Electron transfer flavoprotein oxidized + Ubiquinol in the mitochondria. Electron transfer flavoprotein-ubiquinone oxidoreductase (EC 1.5.5.1), encoded by genemark_Scaffold_1016-abinit-gene-0.16. KEGG R04433.